Path2Models BMID000000140452: genome-scale metabolic model of Salmonella agona (strain SL483)
Generated automatically from KEGG and MetaCyc with the SuBliMinaL Toolbox for the Path2Models project (PMID 24180668). The file also holds 2107 placeholder transport steps without genes, one for each metabolite, which are not listed.

The model has 2230 reactions, 4151 metabolites and 1852 genes. Metabolites by compartment: intracellular 2059, extracellular 2059, biomass 33.
The model assigns no subsystems; reactions are grouped by the KEGG pathway of their KEGG reaction, so a group may be only a fragment of its pathway. Arrows are two-way because the pipeline did not curate directions.

Subsystems (reactions, genes):
- Reactions with no subsystem: 889, 580
- Purine metabolism: 103, 141
- Pyrimidine metabolism: 78, 83
- Arginine and proline metabolism: 56, 86
- Porphyrin and chlorophyll metabolism: 52, 62
- Amino sugar and nucleotide sugar metabolism: 51, 78
- Glycolysis / Gluconeogenesis: 47, 84
- Pyruvate metabolism: 44, 100
- Fatty acid biosynthesis: 43, 15
- Cysteine and methionine metabolism: 41, 48
- Fructose and mannose metabolism: 36, 69
- Glyoxylate and dicarboxylate metabolism: 35, 61
- Phenylalanine, tyrosine and tryptophan biosynthesis: 34, 46
- Starch and sucrose metabolism: 33, 43
- Methane metabolism: 32, 71
- Pentose phosphate pathway: 32, 63
- Glycine, serine and threonine metabolism: 32, 60
- Alanine, aspartate and glutamate metabolism: 32, 59
- Carbon fixation pathways in prokaryotes: 31, 84
- Glycerophospholipid metabolism: 30, 45
- Galactose metabolism: 29, 37
- Ubiquinone and other terpenoid-quinone biosynthesis: 29, 34
- Nicotinate and nicotinamide metabolism: 29, 31
- Folate biosynthesis: 28, 28
- One carbon pool by folate: 27, 25
- Citrate cycle (TCA cycle): 26, 61
- Propanoate metabolism: 26, 42
- Fatty acid degradation: 26, 15
- Pentose and glucuronate interconversions: 25, 45
- Valine, leucine and isoleucine biosynthesis: 24, 34
- Aminoacyl-tRNA biosynthesis: 23, 53
- Lipopolysaccharide biosynthesis: 23, 31
- Glutathione metabolism: 22, 31
- Tyrosine metabolism: 21, 24
- Nitrogen metabolism: 21, 35
- Pantothenate and CoA biosynthesis: 21, 44
- Carbon fixation in photosynthetic organisms: 20, 45
- Butanoate metabolism: 20, 41
- Valine, leucine and isoleucine degradation: 19, 16
- Fatty acid elongation: 19, 12
- Histidine metabolism: 19, 24
- Biotin metabolism: 19, 18
- Vitamin B6 metabolism: 18, 17
- Terpenoid backbone biosynthesis: 16, 23
- Lysine biosynthesis: 16, 27
- Ascorbate and aldarate metabolism: 15, 35
- Inositol phosphate metabolism: 14, 14
- Sulfur metabolism: 14, 25
- Peptidoglycan biosynthesis: 14, 23
- Selenocompound metabolism: 14, 24
- Thiamine metabolism: 14, 16
- Phenylalanine metabolism: 13, 17
- Riboflavin metabolism: 13, 16
- Glycerolipid metabolism: 12, 21
- Biosynthesis of unsaturated fatty acids: 10, 15
- Cyanoamino acid metabolism: 10, 16
- beta-Alanine metabolism: 10, 14
- Benzoate degradation: 9, 11
- Chlorocyclohexane and chlorobenzene degradation: 9, 2
- Streptomycin biosynthesis: 9, 16
- Tryptophan metabolism: 8, 9
- D-Glutamine and D-glutamate metabolism: 7, 20
- Lysine degradation: 6, 7
- alpha-Linolenic acid metabolism: 6, 7
- Naphthalene degradation: 6, 5
- Lipoic acid metabolism: 6, 4
- Steroid degradation: 6, 0
- Aminobenzoate degradation: 5, 6
- Taurine and hypotaurine metabolism: 5, 15
- C5-Branched dibasic acid metabolism: 5, 18
- Geraniol degradation: 4, 4
- Chloroalkane and chloroalkene degradation: 4, 5
- Xylene degradation: 4, 5
- Phosphonate and phosphinate metabolism: 4, 6
- Polyketide sugar unit biosynthesis: 4, 10
- Ether lipid metabolism: 4, 1
- Arachidonic acid metabolism: 4, 3
- Nitrotoluene degradation: 4, 9
- Phenylpropanoid biosynthesis: 4, 2
- Biosynthesis of siderophore group nonribosomal peptides: 3, 8
- Glucosinolate biosynthesis: 3, 4
- Tropane, piperidine and pyridine alkaloid biosynthesis: 3, 7
- Dioxin degradation: 3, 6
- Butirosin and neomycin biosynthesis: 3, 3
- Sphingolipid metabolism: 3, 2
- Toluene degradation: 3, 2
- Novobiocin biosynthesis: 2, 5
- Isoquinoline alkaloid biosynthesis: 2, 3
- Bisphenol degradation: 2, 2
- Fluorobenzoate degradation: 2, 1
- D-Alanine metabolism: 2, 8
- Linoleic acid metabolism: 2, 2
- Polycyclic aromatic hydrocarbon degradation: 2, 2
- Limonene and pinene degradation: 2, 2
- Caprolactam degradation: 2, 2
- Retinol metabolism: 2, 2
- Synthesis and degradation of ketone bodies: 1, 1
- Styrene degradation: 1, 1
- Benzoxazinoid biosynthesis: 1, 3
- Biosynthesis of vancomycin group antibiotics: 1, 4
- Tetracycline biosynthesis: 1, 4
- Aflatoxin biosynthesis: 1, 4
- Biosynthesis of type II polyketide products: 1, 1
- Zeatin biosynthesis: 1, 1
- Biosynthesis of ansamycins: 1, 4
- Ethylbenzene degradation: 1, 4

Biomass reaction BIOMASS_REACTION: glycine + L-tyrosine zwitterion + L-aspartate(1-) + L-lysinium(1+) + L-threonine zwitterion + L-isoleucine zwitterion + L-leucine zwitterion + L-valine zwitterion + L-argininium(1+) + L-asparagine zwitterion + glutamate(1-) + L-glutamine zwitterion + L-proline + L-histidine zwitterion + L-alanine zwitterion + L-serine + L-cysteine zwitterion + L-methionine zwitterion + L-phenylalanine + L-tryptophan zwitterion + AMP + GMP(3-) + CMP + UMP(2-) + dAMP + dGMP(2-) + dCMP(2-) + dTMP + glycogen + ATP => ADP + phosphate + biomass